AGORA2 Enterococcus faecalis E1: Glycolysis/gluconeogenesis
Organism: Enterococcus faecalis E1
30 reactions and 38 genes.

- H2O + Salicin 6-phosphate => 2-(Hydroxymethyl)phenol + D-Glucose 6-phosphate in the cytosol. 6-phospho-beta-glucosidase (EC 3.2.1.86), encoded by UO5_RS11775 or UO5_RS05785 or UO5_RS05690 or UO5_RS15270 or UO5_RS10255 or UO5_RS11160 or UO5_RS05695.
- D-Glucose 6-phosphate <=> beta-D-glucose 6-phosphate in the cytosol. alpha-D-Glucose 6-phosphate ketol-isomerase (EC 5.3.1.9), encoded by UO5_RS11185.
- beta-D-glucose 6-phosphate <=> D-Fructose 6-phosphate in the cytosol. beta-D-Glucose 6-phosphate ketol-isomerase (EC 5.3.1.9), encoded by UO5_RS11185.
- ATP + D-Fructose 6-phosphate => ADP + D-Fructose 1,6-bisphosphate + H+ in the cytosol. Phosphofructokinase (EC 2.7.1.11), encoded by 1158673.3.965_22.peg.
- D-Fructose 1,6-bisphosphate <=> Dihydroxyacetone phosphate + Glyceraldehyde 3-phosphate in the cytosol. Fructose-Bisphosphate Aldolase (EC 4.1.2.13), encoded by 1158673.3.1089_5.peg.
- Dihydroxyacetone phosphate <=> Glyceraldehyde 3-phosphate in the cytosol. Triose-Phosphate Isomerase (EC 5.3.1.1), encoded by 1158673.3.1770_45.peg.
- Glyceraldehyde 3-phosphate + NAD+ + phosphate <=> 3-Phospho-D-glyceroyl phosphate + H+ + NADH in the cytosol. Glyceraldehyde-3-Phosphate Dehydrogenase (EC 1.2.1.12, 1.2.1.59), encoded by 1158673.3.1412_11.peg.
- 3-Phospho-D-glycerate + ATP <=> 3-Phospho-D-glyceroyl phosphate + ADP in the cytosol. Phosphoglycerate Kinase (EC 2.7.2.3), encoded by 1158673.3.1771_30.peg.
- D-Fructose 1,6-bisphosphate + H2O => D-Fructose 6-phosphate + phosphate in the cytosol. Fructose-Bisphosphatase (EC 3.1.3.11), encoded by 1158673.3.1386_9.peg.
- D-Glucose 6-phosphate <=> D-Fructose 6-phosphate in the cytosol. Glucose-6-Phosphate Isomerase (EC 5.3.1.9), encoded by 1158673.3.1370_27.peg.
- beta D-Glucose 1-phosphate <=> beta-D-glucose 6-phosphate in the cytosol. phosphoglucomutase (EC 5.4.2.2), encoded by UO5_RS18165 or UO5_RS08615.
- D-Glucose 1-phosphate <=> D-Glucose 6-phosphate in the cytosol. Phosphoglucomutase (EC 5.4.2.2, 5.4.2.5, 5.4.2.8), no gene assigned.
- H2O + Salicin 6-phosphate => 2-(Hydroxymethyl)phenol + beta-D-glucose 6-phosphate in the cytosol. Salicin 6 phosphate glucohydrolase (EC 3.2.1.86), encoded by UO5_RS10255 or UO5_RS15270 or UO5_RS05785 or UO5_RS11775 or UO5_RS05690 or UO5_RS11160 or UO5_RS05695.
- Arbutin 6-phosphate + H2O => D-Glucose 6-phosphate + Hydroquinone in the cytosol. Arbutin 6-phosphate glucohydrolase (EC 3.2.1.86), encoded by UO5_RS05695 or UO5_RS11160 or UO5_RS11775 or UO5_RS05785 or UO5_RS05690 or UO5_RS15270 or UO5_RS10255.
- Arbutin 6-phosphate + H2O => beta-D-glucose 6-phosphate + Hydroquinone in the cytosol. Arbutin 6-phosphate glucohydrolase (EC 3.2.1.86), encoded by UO5_RS11775 or UO5_RS05690 or UO5_RS05785 or UO5_RS15270 or UO5_RS10255 or UO5_RS05695 or UO5_RS11160.
- Acetate + ATP + CoA => Acetyl-CoA + AMP + Diphosphate in the cytosol. Acetyl Coenzyme A Synthetase (EC 6.2.1.1), no gene assigned.
- S-Acetyldihydrolipoamide + CoA <=> Acetyl-CoA + dihydrolipoamide in the cytosol. pyruvate dehydrogenase (dihydrolipoamide) reversible (EC 2.3.1.12), encoded by UO5_RS10885.
- dihydrolipoamide + NAD+ => H+ + lipoamide + NADH in the cytosol. pyruvate dehydrogenase (dihydrolipoamide dehydrogenase) (EC 1.8.1.4), encoded by UO5_RS12030 or UO5_RS10890 or UO5_RS16790.
- Ethanol + NAD+ <=> Acetaldehyde + H+ + NADH in the cytosol. alcohol dehydrogenase (ethanol) (EC 1.1.1.1, 1.1.1.71), encoded by UO5_RS11910 or UO5_RS08340.
- 6-Phospho-beta-D-glucosyl-(1,4)-D-glucose + H2O => D-Glucose 6-phosphate + D-glucose in the cytosol. 6-phospho-beta-glucosidase (EC 3.2.1.86), encoded by UO5_RS10255 or UO5_RS15270 or UO5_RS11775 or UO5_RS05785 or UO5_RS05690 or UO5_RS05695 or UO5_RS11160.
- beta D-glucose <=> D-glucose in the cytosol. aldose 1-epimerase (glucose), reversible (EC 5.1.3.3), encoded by UO5_RS08610 or UO5_RS09285.
- ATP + D-glucose => ADP + D-Glucose 6-phosphate + H+ in the cytosol. Hexokinase (D-Glucose:ATP) (EC 2.7.1.1, 2.7.1.2), encoded by UO5_RS16170.
- D-Glycerate 2-phosphate <=> H2O + Phosphoenolpyruvate in the cytosol. Enolase (EC 4.2.1.11), encoded by 1158673.3.1769_3.peg.
- ADP + H+ + Phosphoenolpyruvate => ATP + Pyruvate in the cytosol. Pyruvate Kinase (EC 2.7.1.40), encoded by 1158673.3.966_36.peg.
- L-lactate + NAD+ <=> H+ + NADH + Pyruvate in the cytosol. L-Lactate Dehydrogenase (EC 1.1.1.27), encoded by UO5_RS04875 or UO5_RS07100.
- ATP + phosphate + Pyruvate => AMP + H+ + Phosphoenolpyruvate + Diphosphate in the cytosol. Pyruvate,phosphate dikinase. (EC 2.7.9.1), encoded by UO5_RS08975.
- ATP + D-Fructose 1-phosphate => ADP + D-Fructose 1,6-bisphosphate + H+ in the cytosol. fructose-1-phosphate kinase (EC 2.7.1.56), encoded by (UO5_RS12730 or UO5_RS07380 or UO5_RS06480) and (UO5_RS07500 or UO5_RS07380).
- ATP + beta D-glucose => ADP + beta-D-glucose 6-phosphate + H+ in the cytosol. ATPD-glucose 6-phosphotransferase (EC 2.7.1.1), encoded by UO5_RS16170.
- ATP + D-Tagatose 6-phosphate => ADP + H+ + D-Tagatose 1,6-biphosphate in the cytosol. Phosphofructokinase (EC 2.7.1.11), encoded by ((UO5_RS07380 or UO5_RS07500) and (UO5_RS12730 or UO5_RS07380 or UO5_RS06480)) or UO5_RS09075.
- D-Glycerate 2-phosphate <=> 3-Phospho-D-glycerate in the cytosol. Phosphoglycerate Mutase (EC 5.4.2.1, 5.4.2.11, 5.4.2.12), encoded by 1158673.3.194_33.peg or 1158673.3.508_33.peg.

Genes: UO5_RS11775, UO5_RS05785, UO5_RS05690, UO5_RS15270, UO5_RS10255, UO5_RS11160, UO5_RS05695, UO5_RS11910, UO5_RS08340, 1158673.3.1769_3.peg, 1158673.3.1089_5.peg, 1158673.3.1386_9.peg, UO5_RS12730, UO5_RS07380, UO5_RS06480, UO5_RS07500, UO5_RS11185, UO5_RS08610, UO5_RS09285, 1158673.3.1412_11.peg, UO5_RS16170, UO5_RS04875, UO5_RS07100, UO5_RS10885, UO5_RS12030, UO5_RS10890, UO5_RS16790, 1158673.3.965_22.peg, UO5_RS09075, 1158673.3.1370_27.peg, 1158673.3.1771_30.peg, 1158673.3.194_33.peg, 1158673.3.508_33.peg, UO5_RS18165, UO5_RS08615, UO5_RS08975, 1158673.3.966_36.peg, 1158673.3.1770_45.peg